# Metabolic pathways - Thalassovita mediterranea (part 4 of 6)
KEGG pathway tmd01100
Organism: Thalassovita mediterranea (Prokaryotes > Bacteria > Alphaproteobacteria > Thalassovita)
Genes are placed on KEGG's reference pathway by orthology. The organism may not use every step.

Thiamine biosynthesis, prokaryotes, AIR (+ DXP/glycine) => TMP/TPP (module M00895, partly present):
1. Sulfur-carrier protein <=> Adenylyl-[sulfur-carrier protein]. Reaction R07459. No gene is listed for this step.
2. Adenylyl-[sulfur-carrier protein] <=> Thiocarboxy-[sulfur-carrier protein]. Reaction R07461. No gene is listed for this step.
3. New starting compound: Glycine <=> Iminoglycine. Glycine + Oxygen <=> Iminoglycine + Hydrogen peroxide (R07463, EC 1.4.3.19). Catalysed by glycine oxidase: KUV46_14375.
4. 1-Deoxy-D-xylulose 5-phosphate + Iminoglycine + Thiocarboxy-[sulfur-carrier protein] <=> 2-[(2R,5Z)-2-Carboxy-4-methylthiazol-5(2H)-ylidene]ethyl phosphate. 1-Deoxy-D-xylulose 5-phosphate + Iminoglycine + Thiocarboxy-[sulfur-carrier protein] <=> 2-[(2R,5Z)-2-Carboxy-4-methylthiazol-5(2H)-ylidene]ethyl phosphate + Sulfur-carrier protein + 2 H2O (R10247, EC 2.8.1.10). Catalysed by thiazole synthase: KUV46_14405.
5. 2-[(2R,5Z)-2-Carboxy-4-methylthiazol-5(2H)-ylidene]ethyl phosphate <=> 2-(2-Carboxy-4-methylthiazol-5-yl)ethyl phosphate. Reaction R09977. No gene is listed for this step.
6. New starting compound: Aminoimidazole ribotide <=> 4-Amino-2-methyl-5-(phosphooxymethyl)pyrimidine. Aminoimidazole ribotide + S-Adenosyl-L-methionine <=> 4-Amino-2-methyl-5-(phosphooxymethyl)pyrimidine + 5'-Deoxyadenosine + L-Methionine + Formate + CO (R03472, EC 4.1.99.17). Catalysed by phosphomethylpyrimidine synthase: thiC (KUV46_04080).
7. 4-Amino-2-methyl-5-(phosphooxymethyl)pyrimidine <=> 4-Amino-5-hydroxymethyl-2-methylpyrimidine diphosphate. ATP + 4-Amino-2-methyl-5-(phosphooxymethyl)pyrimidine <=> ADP + 4-Amino-5-hydroxymethyl-2-methylpyrimidine diphosphate (R04509, EC 2.7.4.7). Catalysed by hydroxymethylpyrimidine/phosphomethylpyrimidine kinase: thiD (KUV46_04795).
8. 4-Amino-5-hydroxymethyl-2-methylpyrimidine diphosphate + 2-(2-Carboxy-4-methylthiazol-5-yl)ethyl phosphate <=> Thiamin monophosphate. 4-Amino-5-hydroxymethyl-2-methylpyrimidine diphosphate + 2-(2-Carboxy-4-methylthiazol-5-yl)ethyl phosphate <=> Thiamin monophosphate + Diphosphate + CO2 (R10712, EC 2.5.1.3). Catalysed by thiamine-phosphate pyrophosphorylase: thiE (KUV46_05380), KUV46_05880.
9. Thiamin monophosphate <=> Thiamin diphosphate. ATP + Thiamin monophosphate <=> ADP + Thiamin diphosphate (R00617, EC 2.7.4.16). Catalysed by thiamine-monophosphate kinase: thiL (KUV46_13185).

Ubiquinone biosynthesis, prokaryotes, chorismate (+ polyprenyl-PP) => ubiquinol (module M00117, partly present):
1. Chorismate <=> 4-Hydroxybenzoate. Reaction R01302. No gene is listed for this step.
2. 4-Hydroxybenzoate + all-trans-Polyprenyl diphosphate <=> 4-Hydroxy-3-polyprenylbenzoate. all-trans-Polyprenyl diphosphate + 4-Hydroxybenzoate <=> 4-Hydroxy-3-polyprenylbenzoate + Diphosphate (R05000, EC 2.5.1.39). Catalysed by 4-hydroxybenzoate polyprenyltransferase: KUV46_14110.
3. 4-Hydroxy-3-polyprenylbenzoate <=> 2-Polyprenylphenol. Reaction R04985. No gene is listed for this step.
4. 2-Polyprenylphenol <=> 2-Polyprenyl-6-hydroxyphenol. Reaction R08768. No gene is listed for this step.
5. 2-Polyprenyl-6-hydroxyphenol <=> 2-Polyprenyl-6-methoxyphenol. 2-Polyprenyl-6-hydroxyphenol + S-Adenosyl-L-methionine <=> 2-Polyprenyl-6-methoxyphenol + S-Adenosyl-L-homocysteine (R08769, EC 2.1.1.222). Catalysed by 2-polyprenyl-6-hydroxyphenyl methylase / 3-demethylubiquinone-9 3-methyltransferase: ubiG (KUV46_08265).
6. 2-Polyprenyl-6-methoxyphenol <=> 2-Methoxy-6-all-trans-polyprenyl-1,4-benzoquinol. 2-Polyprenyl-6-methoxyphenol + Oxygen <=> 2-Methoxy-6-all-trans-polyprenyl-1,4-benzoquinol + H2O (R12658, EC 1.14.13.-). Catalysed by 2-octaprenyl-6-methoxyphenol hydroxylase: KUV46_06185.
7. 2-Methoxy-6-all-trans-polyprenyl-1,4-benzoquinol <=> 5-Methoxy-2-methyl-3-(all-trans-polyprenyl)benzene-1,4-diol. S-Adenosyl-L-methionine + 2-Methoxy-6-all-trans-polyprenyl-1,4-benzoquinol <=> S-Adenosyl-L-homocysteine + 5-Methoxy-2-methyl-3-(all-trans-polyprenyl)benzene-1,4-diol (R09737, EC 2.1.1.201). Catalysed by demethylmenaquinone methyltransferase / 2-methoxy-6-polyprenyl-1,4-benzoquinol methylase: ubiE (KUV46_07855).
8. 5-Methoxy-2-methyl-3-(all-trans-polyprenyl)benzene-1,4-diol <=> 3-Demethylubiquinol. Reaction R12067. No gene is listed for this step.
9. 3-Demethylubiquinol <=> Ubiquinol. S-Adenosyl-L-methionine + 3-Demethylubiquinol <=> S-Adenosyl-L-homocysteine + Ubiquinol (R12657, EC 2.1.1.64). Catalysed by 2-polyprenyl-6-hydroxyphenyl methylase / 3-demethylubiquinone-9 3-methyltransferase: ubiG.

Pyridoxal phosphate biosynthesis, erythrose-4P => pyridoxal-P (module M00124, partly present):
1. D-Erythrose 4-phosphate <=> 4-Phospho-D-erythronate. Reaction R01825. No gene is listed for this step.
2. 4-Phospho-D-erythronate <=> 2-Oxo-3-hydroxy-4-phosphobutanoate. Reaction R04210. No gene is listed for this step.
3. 2-Oxo-3-hydroxy-4-phosphobutanoate <=> O-Phospho-4-hydroxy-L-threonine. O-Phospho-4-hydroxy-L-threonine + 2-Oxoglutarate <=> 2-Oxo-3-hydroxy-4-phosphobutanoate + L-Glutamate (R05085, EC 2.6.1.52). Catalysed by phosphoserine aminotransferase: KUV46_04835.
4. O-Phospho-4-hydroxy-L-threonine <=> 2-Amino-3-oxo-4-phosphonooxybutyrate. O-Phospho-4-hydroxy-L-threonine + NAD+ <=> 2-Amino-3-oxo-4-phosphonooxybutyrate + NADH + H+ (R05681, EC 1.1.1.262). Catalysed by 4-hydroxythreonine-4-phosphate dehydrogenase: pdxA (KUV46_14685).
5. 2-Amino-3-oxo-4-phosphonooxybutyrate <=> 3-Amino-2-oxopropyl phosphate. 2-Amino-3-oxo-4-phosphonooxybutyrate <=> 3-Amino-2-oxopropyl phosphate + CO2 (R07406, EC 1.1.1.262). Catalysed by 4-hydroxythreonine-4-phosphate dehydrogenase: pdxA.
6. 3-Amino-2-oxopropyl phosphate <=> Pyridoxine phosphate. 3-Amino-2-oxopropyl phosphate + 1-Deoxy-D-xylulose 5-phosphate <=> Pyridoxine phosphate + Orthophosphate + 2 H2O (R05838, EC 2.6.99.2). Catalysed by pyridoxine 5-phosphate synthase: KUV46_11695.
7. Pyridoxine phosphate <=> Pyridoxal phosphate. Pyridoxine phosphate + Oxygen <=> Hydrogen peroxide + Pyridoxal phosphate (R00278, EC 1.4.3.5). Catalysed by pyridoxamine 5'-phosphate oxidase: pdxH (KUV46_11235).

Tyrosine degradation, tyrosine => homogentisate (module M00044, partly present):
1. L-Tyrosine <=> 3-(4-Hydroxyphenyl)pyruvate. L-Tyrosine + 2-Oxoglutarate <=> 3-(4-Hydroxyphenyl)pyruvate + L-Glutamate (R00734, EC 2.6.1.1, 2.6.1.9). Catalysed by aspartate aminotransferase: KUV46_04370; histidinol-phosphate aminotransferase: hisC.
2. 3-(4-Hydroxyphenyl)pyruvate <=> Homogentisate. 3-(4-Hydroxyphenyl)pyruvate + Oxygen <=> Homogentisate + CO2 (R02521, EC 1.13.11.27). Catalysed by 4-hydroxyphenylpyruvate dioxygenase: hppD (KUV46_10570).
3. Homogentisate <=> 4-Maleylacetoacetate. Reaction R02519. No gene is listed for this step.
4. 4-Maleylacetoacetate <=> 4-Fumarylacetoacetate (R03181, EC 5.2.1.2). Catalysed by maleylacetoacetate isomerase: maiA (KUV46_15285).
5. 4-Fumarylacetoacetate <=> Acetoacetate + Fumarate. Acetoacetate + Fumarate <=> 4-Fumarylacetoacetate + H2O (R01364, EC 3.7.1.2). Catalysed by fumarylacetoacetate (FAA) hydrolase: KUV46_15290.

Pantothenate biosynthesis, valine/L-aspartate => pantothenate (module M00119, partly present):
1. L-Valine <=> 3-Methyl-2-oxobutanoic acid. Reaction R01214 (KUV46_07310, KUV46_09505), as in step 5 of module M00019.
2. 3-Methyl-2-oxobutanoic acid <=> 2-Dehydropantoate. 5,10-Methylenetetrahydrofolate + 3-Methyl-2-oxobutanoic acid + H2O <=> Tetrahydrofolate + 2-Dehydropantoate (R01226, EC 2.1.2.11). Catalysed by 3-methyl-2-oxobutanoate hydroxymethyltransferase: panB (KUV46_14820).
3. 2-Dehydropantoate <=> (R)-Pantoate. Reaction R02472. No gene is listed for this step.
4. New starting compound: L-Aspartate <=> beta-Alanine. L-Aspartate <=> beta-Alanine + CO2 (R00489, EC 4.1.1.11). Catalysed by aspartate 1-decarboxylase: KUV46_01630.
5. (R)-Pantoate + beta-Alanine <=> Pantothenate. ATP + (R)-Pantoate + beta-Alanine <=> AMP + Diphosphate + Pantothenate (R02473, EC 6.3.2.1). Catalysed by pantoate--beta-alanine ligase: panC (KUV46_00700).

Assimilatory sulfate reduction, sulfate => H2S (module M00176, partly present):
1. Sulfate <=> Adenylyl sulfate. ATP + Sulfate <=> Diphosphate + Adenylyl sulfate (R00529, EC 2.7.7.4). Catalysed by bifunctional enzyme CysN/CysC: cysN (KUV46_07640); sulfate adenylyltransferase subunit 2: cysD (KUV46_07635), KUV46_12985.
2. Adenylyl sulfate <=> 3'-Phosphoadenylyl sulfate. ATP + Adenylyl sulfate <=> ADP + 3'-Phosphoadenylyl sulfate (R00509, EC 2.7.1.25). Catalysed by bifunctional enzyme CysN/CysC: cysN.
3. 3'-Phosphoadenylyl sulfate <=> Sulfite. Thioredoxin + 3'-Phosphoadenylyl sulfate <=> Thioredoxin disulfide + Sulfite + Adenosine 3',5'-bisphosphate (R02021, EC 1.8.4.8). Catalysed by phosphoadenosine phosphosulfate reductase: KUV46_00685.
4. Sulfite <=> Hydrogen sulfide. Hydrogen sulfide + 3 NADP+ + 3 H2O <=> Sulfite + 3 NADPH + 3 H+ (R00858, EC 1.8.1.2). Catalysed by sulfite reductase (NADPH) hemoprotein beta-component: KUV46_00675.

Phenylalanine biosynthesis, chorismate => phenylpyruvate => phenylalanine (module M00024, partly present):
1. Chorismate <=> Prephenate (R01715, EC 5.4.99.5). Catalysed by chorismate mutase: KUV46_03995.
2. Prephenate <=> Phenylpyruvate. Prephenate <=> Phenylpyruvate + H2O + CO2 (R01373, EC 4.2.1.51). Catalysed by prephenate dehydratase: KUV46_02665.
3. Phenylpyruvate <=> L-Phenylalanine. L-Phenylalanine + 2-Oxoglutarate <=> Phenylpyruvate + L-Glutamate (R00694, EC 2.6.1.1, 2.6.1.9). Catalysed by aspartate aminotransferase: KUV46_04370; histidinol-phosphate aminotransferase: hisC.

ADP-LDmanHep biosynthesis, sedoheptulose-7P => ADP-LDmanHep (module M00064, partly present):
1. Sedoheptulose 7-phosphate <=> D-glycero-beta-D-manno-Heptose 7-phosphate. Reaction R05645. No gene is listed for this step.
2. D-glycero-beta-D-manno-Heptose 7-phosphate <=> D-glycero-beta-D-manno-Heptose 1,7-bisphosphate. ATP + D-glycero-beta-D-manno-Heptose 7-phosphate <=> ADP + D-glycero-beta-D-manno-Heptose 1,7-bisphosphate (R05646, EC 2.7.1.167). Catalysed by D-beta-D-heptose 7-phosphate kinase / D-beta-D-heptose 1-phosphate adenosyltransferase: rfaE2 (KUV46_13065).
3. D-glycero-beta-D-manno-Heptose 1,7-bisphosphate <=> D-glycero-beta-D-manno-Heptose 1-phosphate. D-glycero-beta-D-manno-Heptose 1,7-bisphosphate + H2O <=> D-glycero-beta-D-manno-Heptose 1-phosphate + Orthophosphate (R05647, EC 3.1.3.82). Catalysed by D-glycero-D-manno-heptose 1,7-bisphosphate phosphatase: KUV46_09065.
4. D-glycero-beta-D-manno-Heptose 1-phosphate <=> ADP-D-glycero-beta-D-manno-heptose. ATP + D-glycero-beta-D-manno-Heptose 1-phosphate <=> Diphosphate + ADP-D-glycero-beta-D-manno-heptose (R05644, EC 2.7.7.70). Catalysed by D-beta-D-heptose 7-phosphate kinase / D-beta-D-heptose 1-phosphate adenosyltransferase: rfaE2.
5. ADP-D-glycero-beta-D-manno-heptose <=> ADP-L-glycero-beta-D-manno-heptose. Reaction R05176. No gene is listed for this step.

Isoleucine biosynthesis, pyruvate => 2-oxobutanoate (module M00535, partly present):
1. Pyruvate <=> (R)-2-Methylmalate. Reaction R07399. No gene is listed for this step.
2. (R)-2-Methylmalate <=> 2-Methylmaleate. (R)-2-Methylmalate <=> 2-Methylmaleate + H2O (R03896, EC 4.2.1.35). Catalysed by 3-isopropylmalate/(R)-2-methylmalate dehydratase large subunit: leuC; 3-isopropylmalate/(R)-2-methylmalate dehydratase small subunit: leuD.
3. 2-Methylmaleate <=> D-erythro-3-Methylmalate. 2-Methylmaleate + H2O <=> D-erythro-3-Methylmalate (R03898, EC 4.2.1.35). Catalysed by 3-isopropylmalate/(R)-2-methylmalate dehydratase large subunit: leuC; 3-isopropylmalate/(R)-2-methylmalate dehydratase small subunit: leuD.
4. D-erythro-3-Methylmalate <=> 2-Oxobutanoate. 2-Oxobutanoate + CO2 + NADH + H+ <=> D-erythro-3-Methylmalate + NAD+ (R00994, EC 1.1.1.85). Catalysed by 3-isopropylmalate dehydrogenase: leuB.

Arginine succinyltransferase pathway, arginine => glutamate (module M00879, partly present):
1. L-Arginine <=> N2-Succinyl-L-arginine. Succinyl-CoA + L-Arginine <=> CoA + N2-Succinyl-L-arginine (R00832, EC 2.3.1.109). Catalysed by arginine N-succinyltransferase: KUV46_15320.
2. N2-Succinyl-L-arginine <=> N2-Succinyl-L-ornithine. N2-Succinyl-L-arginine + 2 H2O <=> N2-Succinyl-L-ornithine + CO2 + 2 Ammonia (R04189, EC 3.5.3.23). Catalysed by succinylarginine dihydrolase: KUV46_15305.
3. N2-Succinyl-L-ornithine <=> N-Succinyl-L-glutamate 5-semialdehyde. Reaction R04217. No gene is listed for this step.
4. N-Succinyl-L-glutamate 5-semialdehyde <=> N-Succinyl-L-glutamate. N-Succinyl-L-glutamate 5-semialdehyde + NAD+ + H2O <=> N-Succinyl-L-glutamate + NADH + H+ (R05049, EC 1.2.1.71). Catalysed by succinylglutamic semialdehyde dehydrogenase: astD (KUV46_15315).
5. N-Succinyl-L-glutamate <=> L-Glutamate. Reaction R00411. No gene is listed for this step.

Guanine ribonucleotide degradation, GMP => Urate (module M00959, partly present):
1. GMP <=> Guanosine. GMP + H2O <=> Guanosine + Orthophosphate (R01227, EC 3.1.3.5). Catalysed by 5'/3'-nucleotidase: surE.
2. Guanosine <=> Guanine. Guanosine + Orthophosphate <=> Guanine + alpha-D-Ribose 1-phosphate (R02147, EC 2.4.2.1). Catalysed by purine-nucleoside/S-methyl-5'-thioadenosine phosphorylase / adenosine deaminase: pgeF.
3. Guanine <=> Xanthine. Reaction R01676. No gene is listed for this step.
4. Xanthine <=> Urate. Reaction R02103 (KUV46_10590, KUV46_12145, KUV46_10585, KUV46_12150, KUV46_10580, KUV46_12155), as in step 7 of module M00958.

Thiamine salvage pathway, HMP/HET => TMP (module M00899, partly present):
1. 5-(2-Hydroxyethyl)-4-methylthiazole <=> 4-Methyl-5-(2-phosphooxyethyl)thiazole. Reaction R04448. No gene is listed for this step.
2. New starting compound: 4-Amino-5-hydroxymethyl-2-methylpyrimidine <=> 4-Amino-2-methyl-5-(phosphooxymethyl)pyrimidine. ATP + 4-Amino-5-hydroxymethyl-2-methylpyrimidine <=> ADP + 4-Amino-2-methyl-5-(phosphooxymethyl)pyrimidine (R03471, EC 2.7.1.49). Catalysed by hydroxymethylpyrimidine/phosphomethylpyrimidine kinase: thiD.
3. 4-Amino-2-methyl-5-(phosphooxymethyl)pyrimidine <=> 4-Amino-5-hydroxymethyl-2-methylpyrimidine diphosphate. Reaction R04509 (thiD), as in step 7 of module M00895.
4. 4-Amino-5-hydroxymethyl-2-methylpyrimidine diphosphate + 4-Methyl-5-(2-phosphooxyethyl)thiazole <=> Thiamin monophosphate. 4-Amino-5-hydroxymethyl-2-methylpyrimidine diphosphate + 4-Methyl-5-(2-phosphooxyethyl)thiazole <=> Diphosphate + Thiamin monophosphate (R03223, EC 2.5.1.3). Catalysed by thiamine-phosphate pyrophosphorylase: thiE, KUV46_05880.

UDP-MurNAc biosynthesis, anhMurNAc => UDP-MurNAc (module M00996, partly present):
1. 1,6-Anhydro-N-acetyl-beta-muramate <=> N-Acetylmuramic acid 6-phosphate. ATP + 1,6-Anhydro-N-acetyl-beta-muramate + H2O <=> ADP + N-Acetylmuramic acid 6-phosphate (R12755, EC 2.7.1.170). Catalysed by anhydro-N-acetylmuramic acid kinase: KUV46_13320.
2. N-Acetylmuramic acid 6-phosphate <=> N-Acetylmuramate. Reaction R11785. No gene is listed for this step.
3. N-Acetylmuramate <=> N-Acetylmuramic acid alpha-1-phosphate. N-Acetylmuramate + ATP <=> N-Acetylmuramic acid alpha-1-phosphate + ADP (R11024, EC 2.7.1.221). Catalysed by N-acetylmuramate 1-kinase: KUV46_06385.
4. N-Acetylmuramic acid alpha-1-phosphate <=> UDP-N-acetylmuramate. N-Acetylmuramic acid alpha-1-phosphate + UTP <=> UDP-N-acetylmuramate + Diphosphate (R11025, EC 2.7.7.99). Catalysed by N-acetyl-alpha-D-muramate 1-phosphate uridylyltransferase: KUV46_06380.

C10-C20 isoprenoid biosynthesis, bacteria (module M00364, partly present):
1. Dimethylallyl diphosphate + Isopentenyl diphosphate <=> Geranyl diphosphate. Dimethylallyl diphosphate + Isopentenyl diphosphate <=> Diphosphate + Geranyl diphosphate (R01658, EC 2.5.1.1). Catalysed by farnesyl diphosphate synthase: KUV46_12220.
2. Geranyl diphosphate + Isopentenyl diphosphate <=> trans,trans-Farnesyl diphosphate. Geranyl diphosphate + Isopentenyl diphosphate <=> Diphosphate + trans,trans-Farnesyl diphosphate (R02003, EC 2.5.1.10). Catalysed by farnesyl diphosphate synthase: KUV46_12220.
3. trans,trans-Farnesyl diphosphate + Isopentenyl diphosphate <=> Geranylgeranyl diphosphate. Reaction R02061. No gene is listed for this step.

Methionine degradation (module M00035, partly present):
1. L-Methionine <=> S-Adenosyl-L-methionine. Orthophosphate + Diphosphate + S-Adenosyl-L-methionine <=> ATP + L-Methionine + H2O (R00177, EC 2.5.1.6). Catalysed by S-adenosylmethionine synthetase: metK (KUV46_07215).
2. S-Adenosyl-L-methionine <=> S-Adenosyl-L-homocysteine. Reaction R04858. No gene is listed for this step.
3. S-Adenosyl-L-homocysteine <=> L-Homocysteine. S-Adenosyl-L-homocysteine + H2O <=> Adenosine + L-Homocysteine (R00192, EC 3.13.2.1). Catalysed by adenosylhomocysteinase: ahcY (KUV46_01475).
4. L-Serine + L-Homocysteine <=> L-Cystathionine. Reaction R01290. No gene is listed for this step.

Phosphatidylethanolamine (PE) biosynthesis, PA => PS => PE (module M00093, partly present):
1. Phosphatidate <=> CDP-diacylglycerol. CTP + Phosphatidate <=> Diphosphate + CDP-diacylglycerol (R01799, EC 2.7.7.41). Catalysed by phosphatidate cytidylyltransferase: KUV46_13580.
2. CDP-diacylglycerol <=> Phosphatidylserine. Reaction R01800. No gene is listed for this step.
3. Phosphatidylserine <=> Phosphatidylethanolamine. Phosphatidylserine <=> Phosphatidylethanolamine + CO2 (R02055, EC 4.1.1.65). Catalysed by phosphatidylserine decarboxylase: KUV46_13840.

Dimethylsulfoniopropionate (DMSP) degradation, demethylation pathway, DMSP => methanethiol (module M00990, partly present):
1. S,S-Dimethyl-beta-propiothetin <=> 3-(Methylthio)propanoate. Reaction R10333. No gene is listed for this step.
2. 3-(Methylthio)propanoate <=> 3-(Methylthio)propanoyl-CoA. ATP + 3-(Methylthio)propanoate + CoA <=> AMP + Diphosphate + 3-(Methylthio)propanoyl-CoA (R10820, EC 6.2.1.44). Catalysed by 3-(methylthio)propionyl---CoA ligase: KUV46_11260.
3. 3-(Methylthio)propanoyl-CoA <=> 3-(Methylthio)acryloyl-CoA. 3-(Methylthio)propanoyl-CoA + Acceptor <=> 3-(Methylthio)acryloyl-CoA + Reduced acceptor (R11130, EC 1.3.99.41). Catalysed by 3-(methylsulfanyl)propanoyl-CoA dehydrogenase: KUV46_04230, KUV46_10030.
4. 3-(Methylthio)acryloyl-CoA <=> Methanethiol + Acetaldehyde. Reaction R10936. No gene is listed for this step.

Further reactions:
2-Oxoglutarate <=> L-Glutamate. L-Glutamate + NADP+ + H2O <=> 2-Oxoglutarate + Ammonia + NADPH + H+ (R00248, EC 1.4.1.13, 1.4.1.4). Catalysed by glutamate dehydrogenase (NADP+): KUV46_15520; glutamate synthase (NADPH) large chain: gltB (KUV46_08150); glutamate synthase (NADPH) small chain: KUV46_08145.
5'-Methylthioadenosine <=> S-Methyl-5-thio-D-ribose 1-phosphate. 5'-Methylthioadenosine + Orthophosphate <=> Adenine + S-Methyl-5-thio-D-ribose 1-phosphate (R01402, EC 2.4.2.28). Catalysed by 5'-methylthioadenosine phosphorylase: KUV46_01875; purine-nucleoside/S-methyl-5'-thioadenosine phosphorylase / adenosine deaminase: pgeF.
Geranylgeranyl diphosphate <=> Prephytoene diphosphate. 2 Geranylgeranyl diphosphate <=> Diphosphate + Prephytoene diphosphate (R02065, EC 2.5.1.32). Catalysed by 15-cis-phytoene synthase: KUV46_14320.
Prephytoene diphosphate <=> 15-cis-Phytoene. Prephytoene diphosphate <=> Diphosphate + 15-cis-Phytoene (R04218, EC 2.5.1.32). Catalysed by 15-cis-phytoene synthase: KUV46_14320.
5-Oxopentanoate <=> Glutarate. 5-Oxopentanoate + NAD+ + H2O <=> Glutarate + NADH + H+ (R02401, EC 1.2.1.20). Catalysed by succinate-semialdehyde dehydrogenase / glutarate-semialdehyde dehydrogenase: KUV46_09430, KUV46_10950, KUV46_14105.
Hydrogenobyrinate a,c diamide <=> Cob(II)yrinate a,c diamide. Hydrogenobyrinate a,c diamide + Cobalt ion + ATP + H2O <=> Cob(II)yrinate a,c diamide + Orthophosphate + ADP + H+ (R05227, EC 6.6.1.2). Catalysed by cobaltochelatase CobS: cobS (KUV46_05920); cobaltochelatase CobT: cobT (KUV46_05925).
2-Phosphoglycolate <=> Glycolate. 2-Phosphoglycolate + H2O <=> Glycolate + Orthophosphate (R01334, EC 3.1.3.18). Catalysed by phosphoglycolate phosphatase: KUV46_00980, KUV46_13915.
D-Glycerate <=> 3-Phospho-D-glycerate. ATP + D-Glycerate <=> ADP + 3-Phospho-D-glycerate (R01514, EC 2.7.1.31). Catalysed by D-glycerate 3-kinase: KUV46_01985.
Demethylmenaquinol <=> Menaquinol. Demethylmenaquinol + S-Adenosyl-L-methionine <=> Menaquinol + S-Adenosyl-L-homocysteine (R09736, EC 2.1.1.163). Catalysed by demethylmenaquinone methyltransferase / 2-methoxy-6-polyprenyl-1,4-benzoquinol methylase: ubiE.
Cob(II)yrinate a,c diamide <=> Adenosyl cobyrinate a,c diamide. 2 ATP + 2 Cob(II)yrinate a,c diamide + [Reduced NADPH---hemoprotein reductase] <=> 2 Triphosphate + 2 Adenosyl cobyrinate a,c diamide + [Oxidized NADPH---hemoprotein reductase] (R12184, EC 2.5.1.17). Catalysed by cob(I)alamin adenosyltransferase: KUV46_04885.
Dimethylbenzimidazole <=> N1-(5-Phospho-alpha-D-ribosyl)-5,6-dimethylbenzimidazole. Nicotinate D-ribonucleotide + Dimethylbenzimidazole <=> Nicotinate + N1-(5-Phospho-alpha-D-ribosyl)-5,6-dimethylbenzimidazole + H+ (R04148, EC 2.4.2.21). Catalysed by nicotinate-nucleotide--dimethylbenzimidazole phosphoribosyltransferase: KUV46_10370.
trans-Cinnamate <=> cis-3-(3-Carboxyethenyl)-3,5-cyclohexadiene-1,2-diol. trans-Cinnamate + Oxygen + NADH + H+ <=> cis-3-(3-Carboxyethenyl)-3,5-cyclohexadiene-1,2-diol + NAD+ (R06783, EC 1.14.12.19). Catalysed by 3-phenylpropionate/trans-cinnamate dioxygenase ferredoxin reductase component: KUV46_06410.
2-(1,2-Epoxy-1,2-dihydrophenyl)acetyl-CoA <=> 2-Oxepin-2(3H)-ylideneacetyl-CoA (R09837, EC 5.3.3.18). Catalysed by 2-(1,2-epoxy-1,2-dihydrophenyl)acetyl-CoA isomerase: KUV46_14345.
3-Oxo-5,6-dehydrosuberyl-CoA <=> 5-Carboxy-2-pentenoyl-CoA. 3-Oxo-5,6-dehydrosuberyl-CoA + CoA <=> 5-Carboxy-2-pentenoyl-CoA + Acetyl-CoA (R09839, EC 2.3.1.223). Catalysed by 2-(1,2-epoxy-1,2-dihydrophenyl)acetyl-CoA isomerase: KUV46_14345.
5-Carboxy-2-pentenoyl-CoA <=> (3S)-3-Hydroxyadipyl-CoA. 5-Carboxy-2-pentenoyl-CoA + H2O <=> (3S)-3-Hydroxyadipyl-CoA (R06942, EC 4.2.1.17). Catalysed by enoyl-CoA hydratase: KUV46_03700; 3-hydroxyacyl-CoA dehydrogenase / enoyl-CoA hydratase / 3-hydroxybutyryl-CoA epimerase: KUV46_03020, KUV46_04255.
(3S)-3-Hydroxyadipyl-CoA <=> 3-Oxoadipyl-CoA. (3S)-3-Hydroxyadipyl-CoA + NAD+ <=> 3-Oxoadipyl-CoA + NADH + H+ (R06941, EC 1.1.1.157, 1.1.1.35). Catalysed by 3-hydroxybutyryl-CoA dehydrogenase: KUV46_04935; 3-hydroxyacyl-CoA dehydrogenase / enoyl-CoA hydratase / 3-hydroxybutyryl-CoA epimerase: KUV46_03020, KUV46_04255.
3,4-Dihydroxy-L-phenylalanine <=> 4,5-seco-Dopa. 3,4-Dihydroxy-L-phenylalanine + Oxygen <=> 4,5-seco-Dopa (R08836, EC 1.13.11.-). Catalysed by 4,5-DOPA dioxygenase extradiol: ygiD (KUV46_00570).
Coproporphyrin III <=> Fe-coproporphyrin III. Fe-coproporphyrin III + 2 H+ <=> Coproporphyrin III + Fe2+ (R11329, EC 4.99.1.9). Catalysed by protoporphyrin/coproporphyrin ferrochelatase: hemH.
3-Hydroxy-L-kynurenine <=> 3-Hydroxyanthranilate. 3-Hydroxy-L-kynurenine + H2O <=> 3-Hydroxyanthranilate + L-Alanine (R02668, EC 3.7.1.3). Catalysed by kynureninase: KUV46_03865.
(Z)-But-2-ene-1,2,3-tricarboxylate <=> (2S,3R)-3-Hydroxybutane-1,2,3-tricarboxylate. (2S,3R)-3-Hydroxybutane-1,2,3-tricarboxylate <=> (Z)-But-2-ene-1,2,3-tricarboxylate + H2O (R04425, EC 4.2.1.99). Catalysed by aconitate hydratase A / 2-methylisocitrate dehydratase: acnA.
Oxaloacetate <=> L-Aspartate. L-Aspartate + 2-Oxoglutarate <=> Oxaloacetate + L-Glutamate (R00355, EC 2.6.1.1). Catalysed by aspartate aminotransferase: KUV46_04370.
Glycine <=> 5-Aminolevulinate. Succinyl-CoA + Glycine <=> 5-Aminolevulinate + CoA + CO2 (R00830, EC 2.3.1.37). Catalysed by 5-aminolevulinate synthase: hemA (KUV46_13225).
Anthraniloyl-CoA <=> 2-Methylquinolin-4-ol. Anthraniloyl-CoA + 2 Malonyl-CoA <=> 2-Methylquinolin-4-ol + 3 CO2 + 3 CoA (R12049, EC 2.3.1.-). Catalysed by acyl carrier protein: KUV46_14715.
Indoleglycerol phosphate <=> Indole. Indoleglycerol phosphate <=> Indole + D-Glyceraldehyde 3-phosphate (R02340, EC 4.2.1.20). Catalysed by tryptophan synthase alpha chain: trpA; tryptophan synthase beta chain: trpB.
Acetate <=> Acetyl-CoA. ATP + Acetate + CoA <=> AMP + Diphosphate + Acetyl-CoA (R00235, EC 6.2.1.1). Catalysed by acetyl-CoA synthetase: acs (KUV46_15410).
L-Gulonate <=> L-Gulono-1,4-lactone. L-Gulono-1,4-lactone + H2O <=> L-Gulonate (R02933, EC 3.1.1.17). Catalysed by gluconolactonase: KUV46_02715.
5,10-Methylenetetrahydrofolate <=> 5-Methyltetrahydrofolate. 5-Methyltetrahydrofolate + NAD+ <=> 5,10-Methylenetetrahydrofolate + NADH + H+ (R07168, EC 1.5.1.54). Catalysed by methylenetetrahydrofolate reductase (NADH): metF (KUV46_03475).
Thiamin monophosphate <=> Thiamine. Thiamin monophosphate + H2O <=> Thiamine + Orthophosphate (R02135, EC 3.1.3.1). Catalysed by alkaline phosphatase: KUV46_06280.
L-Tryptophan <=> Tryptamine. L-Tryptophan <=> Tryptamine + CO2 (R00685, EC 4.1.1.105, 4.1.1.28). Catalysed by aromatic-L-amino-acid/L-tryptophan decarboxylase: KUV46_14135.
2-trans,6-trans-Farnesal <=> Farnesoic acid. 2-trans,6-trans-Farnesal + NAD+ + H2O <=> Farnesoic acid + NADH + H+ (R08146, EC 1.2.1.3). Catalysed by aldehyde dehydrogenase (NAD+): KUV46_03595.
L-Threonine <=> 2-Oxobutanoate. L-Threonine <=> 2-Oxobutanoate + Ammonia (R00996, EC 4.3.1.19). Catalysed by threonine dehydratase: KUV46_00475, KUV46_07825.
L-Cystathionine <=> L-Cysteine. L-Cystathionine + H2O <=> L-Cysteine + Ammonia + 2-Oxobutanoate (R01001, EC 4.4.1.1). Catalysed by cystathionine gamma-lyase: KUV46_06395.
7,8-Dihydroneopterin 3'-triphosphate <=> 6-Pyruvoyltetrahydropterin. 7,8-Dihydroneopterin 3'-triphosphate <=> 6-Pyruvoyltetrahydropterin + Triphosphate (R04286, EC 4.2.3.12). Catalysed by 6-pyruvoyltetrahydropterin/6-carboxytetrahydropterin synthase: KUV46_08450.
L-Tyrosine <=> Tyramine. L-Tyrosine <=> Tyramine + CO2 (R00736, EC 4.1.1.28). Catalysed by aromatic-L-amino-acid/L-tryptophan decarboxylase: KUV46_14135.
Ammonia <=> L-Glutamine. ATP + L-Glutamate + Ammonia <=> ADP + Orthophosphate + L-Glutamine (R00253, EC 6.3.1.2). Catalysed by glutamine synthetase: glnA (KUV46_12830).
(2R)-3-Sulfolactate <=> 3-Sulfopyruvate. (2R)-3-Sulfolactate + NAD+ <=> 3-Sulfopyruvate + NADH + H+ (R07136, EC 1.1.1.37). Catalysed by malate dehydrogenase: KUV46_11225.
3-Oxopropanoate <=> Acetyl-CoA. 3-Oxopropanoate + CoA + NAD+ <=> Acetyl-CoA + CO2 + NADH + H+ (R00705, EC 1.2.1.18, 1.2.1.27). Catalysed by malonate-semialdehyde dehydrogenase (acetylating) / methylmalonate-semialdehyde dehydrogenase: KUV46_10235.
3-Oxopropanoate <=> Acetyl-CoA. 3-Oxopropanoate + CoA + NADP+ <=> Acetyl-CoA + CO2 + NADPH + H+ (R00706, EC 1.2.1.18). Catalysed by malonate-semialdehyde dehydrogenase (acetylating) / methylmalonate-semialdehyde dehydrogenase: KUV46_10235.
Acetoacetate <=> (R)-3-Hydroxybutanoate. (R)-3-Hydroxybutanoate + NAD+ <=> Acetoacetate + NADH + H+ (R01361, EC 1.1.1.30). Catalysed by 3-hydroxybutyrate dehydrogenase: KUV46_05005.
4'-Dephosphorylated 1-PEtN-KDO-lipid A <=> H. pylori KDO-lipid A. 4'-Dephosphorylated 1-PEtN-KDO-lipid A + H2O <=> H. pylori KDO-lipid A + (R)-3-(Tetradecanoyloxy)hexadecanoic acid (R12204, EC 3.1.1.-). Catalysed by lipid A 3-O-deacylase: KUV46_06865.
L-Serine <=> Pyruvate. L-Serine <=> Pyruvate + Ammonia (R00220, EC 4.3.1.17, 4.3.1.19). Catalysed by L-serine dehydratase: KUV46_12190; threonine dehydratase: KUV46_00475, KUV46_07825.
3-Aminopropanal <=> beta-Alanine. 3-Aminopropanal + NAD+ + H2O <=> beta-Alanine + NADH + H+ (R00904, EC 1.2.1.3). Catalysed by aldehyde dehydrogenase (NAD+): KUV46_03595.
L-Histidine <=> Hercynine. L-Histidine + 3 S-Adenosyl-L-methionine + H+ <=> Hercynine + 3 S-Adenosyl-L-homocysteine (R01169, EC 2.1.1.44). Catalysed by L-histidine Nalpha-methyltransferase: egtD (KUV46_00795).
Decaprenol phosphate + UDP-N-acetyl-D-glucosamine <=> GlcNAc-pyrophosphoryldecaprenol. UDP-N-acetyl-D-glucosamine + Decaprenol phosphate <=> UMP + GlcNAc-pyrophosphoryldecaprenol (R12075, EC 2.7.8.35). Catalysed by UDP-GlcNAc:undecaprenyl-phosphate/decaprenyl-phosphate GlcNAc-1-phosphate transferase: KUV46_01160.
1D-myo-Inositol 3-phosphate <=> myo-Inositol. 1D-myo-Inositol 3-phosphate + H2O <=> myo-Inositol + Orthophosphate (R01187, EC 3.1.3.25). Catalysed by myo-inositol-1(or 4)-monophosphatase: KUV46_05365, KUV46_14125.
N4-Acetylaminobutanal <=> 4-Acetamidobutanoate. N4-Acetylaminobutanal + NAD+ + H2O <=> 4-Acetamidobutanoate + NADH + H+ (R05050, EC 1.2.1.3). Catalysed by aldehyde dehydrogenase (NAD+): KUV46_03595.
5-Hydroxy-L-tryptophan <=> Serotonin. 5-Hydroxy-L-tryptophan <=> Serotonin + CO2 (R02701, EC 4.1.1.28). Catalysed by aromatic-L-amino-acid/L-tryptophan decarboxylase: KUV46_14135.
3,4-Dihydroxy-L-phenylalanine <=> Dopamine. 3,4-Dihydroxy-L-phenylalanine <=> Dopamine + CO2 (R02080, EC 4.1.1.28). Catalysed by aromatic-L-amino-acid/L-tryptophan decarboxylase: KUV46_14135.
UDP-alpha-D-galactose <=> UDP-glucose. UDP-glucose <=> UDP-alpha-D-galactose (R00291, EC 5.1.3.2). Catalysed by UDP-glucose 4-epimerase: galE (KUV46_07610), KUV46_07700, KUV46_14150.
1-Acyl-sn-glycerol 3-phosphate <=> Phosphatidate. Phosphatidate + CoA <=> 1-Acyl-sn-glycerol 3-phosphate + Acyl-CoA (R02241, EC 2.3.1.51). Catalysed by 1-acyl-sn-glycerol-3-phosphate acyltransferase: KUV46_05505, KUV46_13260.
2,5-Dioxopentanoate <=> 2-Oxoglutarate. 2,5-Dioxopentanoate + NADP+ + H2O <=> 2-Oxoglutarate + NADPH + H+ (R00264, EC 1.2.1.3). Catalysed by aldehyde dehydrogenase (NAD+): KUV46_03595.
(S)-1-Pyrroline-5-carboxylate <=> L-Proline. L-Proline + NAD+ <=> (S)-1-Pyrroline-5-carboxylate + NADH + H+ (R01248, EC 1.5.1.2). Catalysed by pyrroline-5-carboxylate reductase: proC.
D-glycero-alpha-D-manno-Heptose 1,7-bisphosphate <=> D-glycero-alpha-D-manno-Heptose 1-phosphate. D-glycero-alpha-D-manno-Heptose 1,7-bisphosphate + H2O <=> D-glycero-alpha-D-manno-Heptose 1-phosphate + Orthophosphate (R09771, EC 3.1.3.83). Catalysed by D-glycero-D-manno-heptose 1,7-bisphosphate phosphatase: KUV46_09065.
dTDP-4-oxo-6-deoxy-D-glucose <=> dTDP-4-amino-4,6-dideoxy-D-galactose. dTDP-4-amino-4,6-dideoxy-D-galactose + 2-Oxoglutarate <=> dTDP-4-oxo-6-deoxy-D-glucose + L-Glutamate (R04438, EC 2.6.1.59). Catalysed by dTDP-4-amino-4,6-dideoxygalactose transaminase: rffA (KUV46_06555).
Prephenate <=> 3-(4-Hydroxyphenyl)pyruvate. Prephenate + NAD+ <=> 3-(4-Hydroxyphenyl)pyruvate + CO2 + NADH + H+ (R01728, EC 1.3.1.12). Catalysed by cyclohexadieny/prephenate dehydrogenase: KUV46_03940.
Succinate semialdehyde <=> Succinate. Succinate semialdehyde + NAD+ + H2O <=> Succinate + NADH + H+ (R00713, EC 1.2.1.16). Catalysed by succinate-semialdehyde dehydrogenase / glutarate-semialdehyde dehydrogenase: KUV46_09430, KUV46_10950, KUV46_14105.
Succinate semialdehyde <=> Succinate. Succinate semialdehyde + NADP+ + H2O <=> Succinate + NADPH + H+ (R00714, EC 1.2.1.16, 1.2.1.79). Catalysed by succinate-semialdehyde dehydrogenase / glutarate-semialdehyde dehydrogenase: KUV46_09430, KUV46_10950, KUV46_14105.
L-Arogenate <=> L-Tyrosine. L-Arogenate + NAD+ <=> L-Tyrosine + CO2 + NADH + H+ (R00732, EC 1.3.1.43). Catalysed by cyclohexadieny/prephenate dehydrogenase: KUV46_03940.
1-Acylglycerol <=> Glycerol. 1-Acylglycerol + H2O <=> Glycerol + Fatty acid (R01351, EC 3.1.1.23). Catalysed by acylglycerol lipase: KUV46_09335.
L-Arogenate <=> L-Phenylalanine. L-Arogenate <=> L-Phenylalanine + H2O + CO2 (R00691, EC 4.2.1.51). Catalysed by prephenate dehydratase: KUV46_02665.
UDP-glucuronate <=> UDP-D-xylose. UDP-glucuronate <=> UDP-D-xylose + CO2 (R01384, EC 4.1.1.35). Catalysed by UDP-glucuronate decarboxylase: KUV46_05695.
L-Ornithine <=> Putrescine. L-Ornithine <=> Putrescine + CO2 (R00670, EC 4.1.1.17). Catalysed by ornithine decarboxylase: KUV46_13115.
Sphingosine 1-phosphate <=> Ethanolamine phosphate. Sphingosine 1-phosphate <=> Ethanolamine phosphate + Hexadecenal (R06516, EC 4.1.2.27). Catalysed by sphinganine-1-phosphate aldolase: KUV46_13740.
D-Glucose 1-phosphate <=> D-Glucose 6-phosphate (R08639, EC 5.4.2.2). Catalysed by phosphomannomutase / phosphoglucomutase: KUV46_05685.
UDP-N-acetyl-alpha-D-glucosamine <=> UDP-N-acetyl-D-mannosamine (R00420, EC 5.1.3.14). Catalysed by UDP-N-acetylglucosamine 2-epimerase (non-hydrolysing): wecB (KUV46_12000).
Ubiquinone + NADH + H+ => Ubiquinol + NAD+. Ubiquinone + NADH + H+ + 4 H+ <=> Ubiquinol + NAD+ + 4 H+ (R11945, EC 7.1.1.2). Catalysed by NADH-quinone oxidoreductase subunit A: KUV46_13725; NADH-quinone oxidoreductase subunit B: KUV46_13720; NADH-quinone oxidoreductase subunit C: KUV46_13715; NADH-quinone oxidoreductase subunit D: KUV46_13710; NADH-quinone oxidoreductase subunit E: nuoE (KUV46_13705); NADH-quinone oxidoreductase subunit F: nuoF (KUV46_13700); NADH-quinone oxidoreductase subunit G: nuoG (KUV46_13690); NADH-quinone oxidoreductase subunit H: nuoH (KUV46_13685); NADH-quinone oxidoreductase subunit I: nuoI (KUV46_13680); NADH-quinone oxidoreductase subunit J: KUV46_13675; NADH-quinone oxidoreductase subunit K: nuoK (KUV46_13670); NADH-quinone oxidoreductase subunit L: nuoL (KUV46_13665); NADH-quinone oxidoreductase subunit M: KUV46_13660; NADH-quinone oxidoreductase subunit N: nuoN (KUV46_13655).
D-Ribose 5-phosphate <=> 5-Phospho-alpha-D-ribose 1-diphosphate. ATP + D-Ribose 5-phosphate <=> AMP + 5-Phospho-alpha-D-ribose 1-diphosphate (R01049, EC 2.7.6.1). Catalysed by ribose-phosphate pyrophosphokinase: KUV46_09435.
Thiosulfate <=> Sulfate. Thiosulfate + 5 H2O + 8 Ferricytochrome c <=> 2 Sulfate + 8 Ferrocytochrome c + 10 H+ (R10151). Catalysed by L-cysteine S-thiosulfotransferase: soxA (KUV46_03340); L-cysteine S-thiosulfotransferase: soxX (KUV46_03325); sulfur-oxidizing protein SoxY: KUV46_03330; sulfur-oxidizing protein SoxZ: soxZ (KUV46_03335).
Hydrogen sulfide <=> Sulfur. Hydrogen sulfide + 2 Ferricytochrome c <=> Sulfur + 2 Ferrocytochrome c + 2 H+ (R09499, EC 1.8.2.3). Catalysed by sulfide dehydrogenase [flavocytochrome c] flavoprotein chain: KUV46_03320.
2-Oxoadipate <=> Glutaryl-CoA. 2-Oxoadipate + CoA + NAD+ <=> Glutaryl-CoA + CO2 + NADH + H+ (R01933, EC 1.2.1.-). Catalysed by dihydrolipoyl dehydrogenase: lpdA, KUV46_06795; 2-oxoglutarate dehydrogenase E2 component (dihydrolipoamide succinyltransferase): odhB.
